reduced_model_S42 (LewisLabUCSD/iCHO3K): SQUALENE AND CHOLESTEROL SYNTHESIS
Organism: an organism or community that the file does not name
6 reactions and 7 genes.

1. Desmosterol Reductase
   H+ + NADPH + desmosterol; 3beta-cholesta-5,24-dien-3-ol => NADP+ + chsterol c  (endoplasmic reticulum)
   Genes: Dhcr24

2. Hydroxymethylglutaryl CoA reductase (ir) in cytosol
   2 H+ + 2 NADPH + hydroxymethylglutaryl coa c27h39n7o20p3s <=> 2 NADP+ + CoA + (r)-mevalonate; 3,5-dihydroxy-3-methylvaleric acid  (cytosol)
   Genes: Hmgcr

3. mevalonate kinase (atp) cytosol
   atp c10h12n5o13p3 + (r)-mevalonate; 3,5-dihydroxy-3-methylvaleric acid => H+ + adp c10h12n5o10p2 + r 5 phosphomevalonate c6h10o7p  (cytosol)
   Genes: Mvk

4. phosphomevalonate kinase, cytosol
   atp c10h12n5o13p3 + r 5 phosphomevalonate c6h10o7p => adp c10h12n5o10p2 + r 5 diphosphomevalonate c6h10o10p2  (cytosol)
   Genes: Pmvk

5. diphosphomevalonate decarboxylase, cytosol
   atp c10h12n5o13p3 + r 5 diphosphomevalonate c6h10o10p2 => co2 + phosphate + adp c10h12n5o10p2 + isopentenyl diphosphate  (cytosol)
   Genes: Mvd

6. isopentenyl-diphosphate D-isomerase, EC 5.3.3.2
   isopentenyl diphosphate <=> dimethylallyl diphosphate  (cytosol)
   Genes: Idi2 or Idi1